One subsystem of SRR9205987.asm1 (Gibbons-Lab/2021_microbiome_course_data), a genome-scale metabolic model of an organism or community that the file does not name: 15 reactions and 15 genes.
The model file names no subsystems; reactions are grouped by the subsystem or pathway that their identifiers have in BiGG, VMH, KEGG or MetaCyc, so a group may be only a fragment of its pathway.

1. 3-sulfino-alanine transaminase (irreversible), EC 2.6.1.1
   3-Sulfino-L-alanine + 2-Oxoglutarate + H+ ⇌ 3-Sulfinopyruvate + L-Glutamate  (cytosol)
   Genes: k141_3_157 or k141_44_24

2. Adenylyl-sulfate kinase, EC 2.7.1.25
   Adenosine 5'-phosphosulfate + ATP → ADP + H+ + 3'-Phosphoadenylyl sulfate  (cytosol)

3. Phosphoadenylyl-sulfate reductase (thioredoxin), EC 1.8.4.8
   3'-Phosphoadenylyl sulfate + Reduced thioredoxin → 2 H+ + Adenosine 3',5'-bisphosphate + Sulfite + Oxidized thioredoxin  (cytosol)
   Genes: k141_60_113 or k141_62_34 or k141_63_217

4. 3',5'-bisphosphate nucleotidase, EC 3.1.3.7, 3.1.3.97
   H2O + Adenosine 3',5'-bisphosphate → AMP + Phosphate  (cytosol)
   Genes: k141_10_34

5. Sulfite reductase (NADPH2), EC 1.8.1.2
   5 H+ + 3 NADPH + Sulfite → 3 H2O + Hydrogen sulfide + 3 NADP+  (cytosol)
   Genes: k141_10_28

6. Cysteine synthase, EC 2.5.1.47, 2.5.1.65
   O-Acetyl-L-serine + Hydrogen sulfide → Acetate + L-Cysteine + H+  (cytosol)
   Genes: k141_3_123 or k141_63_127

7. Cysteine Desulfhydrase, EC 4.4.1.1, 4.4.1.28, 4.4.1.8
   L-Cysteine + H2O → Hydrogen sulfide + Ammonium + Pyruvate  (cytosol)
   Genes: k141_44_24 or k141_63_127 or k141_78_33

8. Cysteine synthase, EC 2.5.1.47, 2.5.1.65
   O-Acetyl-L-serine + Hydrogen sulfide → Acetate + L-Cysteine + H+  (cytosol)
   Genes: k141_3_123

9. Cysteine transaminase, EC 2.6.1.1, 2.6.1.3
   2-Oxoglutarate + L-Cysteine → L-Glutamate + Mercaptopyruvate  (cytosol)
   Genes: k141_3_157 or k141_44_24

10. Alanyl aminopeptidase (cys-gly), EC 3.4.11.1, 3.4.11.2, 3.4.11.23, 3.4.13.-, 3.4.13.18
   Cys Gly + H2O → L-Cysteine + Glycine  (cytosol)
   Genes: k141_16_110 or k141_47_13 or k141_54_78 or k141_62_40

11. ASPA2
   3-Sulfino-L-alanine + 2-Oxoglutarate + H+ → 3-Sulfinopyruvate + L-Glutamate  (cytosol)

12. Serine O-acetyltransferase, EC 2.3.1.30
   Acetyl-CoA + L-Serine ⇌ O-Acetyl-L-serine + CoA  (cytosol)
   Genes: k141_27_78

13. Cysteine synthase  Thiosulfate, EC 2.5.1.47, 2.5.1.49, 4.2.99.8
   O-Acetyl-L-serine + Reduced thioredoxin + Thiosulfate → Acetate + L-Cysteine + H+ + Sulfite + Oxidized thioredoxin  (cytosol)
   Genes: k141_3_123 or k141_63_127

14. O-acetyl-L-serine sulfhydrylase, EC 2.5.1.47
   O-Acetyl-L-serine + Thiosulfate → Acetate + S-Sulfo-L-cysteine  (cytosol)
   Genes: k141_3_123

15. S-sulfo-L-cysteine sulfite lyase
   2 Reduced glutathione + S-Sulfo-L-cysteine → L-Cysteine + Oxidized glutathione + H+ + Sulfite  (cytosol)

Subsystem: Cysteine Metabolism